One subsystem of EMBL GEMs Actinomyces odontolyticus ATCC 17982, a genome-scale metabolic model of Actinomyces odontolyticus ATCC 17982: 77 reactions and 59 genes.
The model file names no subsystems; reactions are grouped by the subsystem or pathway that their identifiers have in BiGG, VMH, KEGG or MetaCyc, so a group may be only a fragment of its pathway.

1. 2 Phosphoglycolate transport inout via proton symport
   H+ [extracellular space] + 2-Phosphoglycolate [extracellular space] <-> 2-Phosphoglycolate [cytosol] + H+ [cytosol]

2. 4-hydroxy-L-threonine transport
   4-Hydroxy-L-threonine [extracellular space] <-> 4-Hydroxy-L-threonine [periplasm]

3. L arabinitol transport via passive diffusion
   L Arabinitol [extracellular space] <-> L Arabinitol [cytosol]

4. 4 aminobenzoate extracellular to cytosol
   4-Aminobenzoate [extracellular space] <-> 4-Aminobenzoate [cytosol]

5. Adenosine transport in via proton symport
   Adenosine [extracellular space] + H+ [extracellular space] -> Adenosine [cytosol] + H+ [cytosol]
   Genes: WP_003793030.1

6. L-arabinose transport via proton symport
   L-Arabinose [extracellular space] + H+ [extracellular space] <-> L-Arabinose [cytosol] + H+ [cytosol]
   Genes: WP_003792585.1

7. L asparagine reversible transport via proton symport
   L-Asparagine [extracellular space] + H+ [extracellular space] <-> L-Asparagine [cytosol] + H+ [cytosol]
   Genes: WP_003793422.1

8. Beta Alanine transport in via proton symport
   Beta-Alanine [extracellular space] + H+ [extracellular space] -> Beta-Alanine [cytosol] + H+ [cytosol]
   Genes: WP_081445772.1

9. Cadmium transport out via ABC system, EC 3.6.3.46
   ATP [cytosol] + Cadmium [cytosol] + H2O [cytosol] -> ADP [cytosol] + H+ [cytosol] + Phosphate [cytosol] + Cadmium [extracellular space]
   Genes: WP_003791503.1

10. Oligo-cellulose (6) transport via ABC system
   ATP [cytosol] + H2O [cytosol] + Cellulose (n=6 repeating units) [extracellular space] -> ADP [cytosol] + H+ [cytosol] + Phosphate [cytosol] + Cellulose (n=6 repeating units) [cytosol]

11. Choline transport via ABC system
   ATP [cytosol] + H2O [cytosol] + Choline [extracellular space] -> ADP [cytosol] + Choline [cytosol] + H+ [cytosol] + Phosphate [cytosol]
   Genes: WP_003791759.1 and WP_003791764.1 and WP_003791766.1 and WP_034512027.1

12. Choline sulfate transport in via ABC system
   ATP [cytosol] + H2O [cytosol] + Choline sulfate [extracellular space] -> ADP [cytosol] + H+ [cytosol] + Phosphate [cytosol] + Choline sulfate [cytosol]

13. Citrulline reversible transport via proton symport
   H+ [extracellular space] + L-Citrulline [extracellular space] <-> L-Citrulline [cytosol] + H+ [cytosol]

14. Cobalt (Co+2) transport via diffusion (extracellular to cytoplasm)
   Co2+ [cytosol] <-> Co2+ [extracellular space]

15. Cytosine transport in via proton symport
   Cytosine [extracellular space] + H+ [extracellular space] -> Cytosine [cytosol] + H+ [cytosol]
   Genes: WP_003793030.1

16. D-alanine transport via proton symport
   D-Alanine [extracellular space] + H+ [extracellular space] <-> D-Alanine [cytosol] + H+ [cytosol]
   Genes: WP_034512164.1 or WP_050749176.1

17. Dodecanoate transport via proton symport
   Dodecanoate (n-C12:0) [periplasm] + H+ [periplasm] -> Dodecanoate (n-C12:0) [cytosol] + H+ [cytosol]

18. Dextrin transport in via proton symport
   H+ [extracellular space] + Dextrin [extracellular space] -> H+ [cytosol] + Dextrin [cytosol]

19. Dipeptide transport via ABC system  cgly
   ATP [cytosol] + H2O [cytosol] + Cys-Gly [extracellular space] -> ADP [cytosol] + Cys-Gly [cytosol] + H+ [cytosol] + Phosphate [cytosol]
   Genes: WP_003790043.1 and WP_003790045.1 and WP_003790047.1 and WP_003790049.1

20. D-serine transport via proton symport
   H+ [extracellular space] + D-Serine [extracellular space] <-> H+ [cytosol] + D-Serine [cytosol]
   Genes: WP_050749176.1

21. Iron (II) transport via ABC system
   ATP [cytosol] + H2O [cytosol] + Fe2+ [extracellular space] -> ADP [cytosol] + Fe2+ [cytosol] + H+ [cytosol] + Phosphate [cytosol]
   Genes: WP_034512268.1 or (WP_003792288.1 and WP_003792289.1)

22. Iron (III) transport via ABC system, EC 3.6.3.30
   ATP [cytosol] + H2O [cytosol] + Fe3+ [extracellular space] -> ADP [cytosol] + Fe3+ [cytosol] + H+ [cytosol] + Phosphate [cytosol]
   Genes: (WP_003792288.1 and WP_003792289.1) or (WP_003791485.1 and WP_003791489.1 and WP_034511961.1)

23. Folate transport via proton simport
   H+ [extracellular space] + Folate [extracellular space] <-> H+ [cytosol] + Folate [cytosol]

24. D-fructose transport in via proton symport (periplasm)
   D-Fructose [periplasm] + H+ [periplasm] -> D-Fructose [cytosol] + H+ [cytosol]
   Genes: WP_003792611.1

25. Glucose-6-phosphate transport via phosphate antiport
   2 Phosphate [cytosol] + D-Glucose 6-phosphate [extracellular space] -> D-Glucose 6-phosphate [cytosol] + 2 Phosphate [extracellular space]
   Genes: WP_003792387.1

26. D galactose transport in via proton symport
   D-Galactose [extracellular space] + H+ [extracellular space] -> D-Galactose [cytosol] + H+ [cytosol]
   Genes: WP_003792585.1

27. Galactitol transport via PEP:Pyr PTS
   Phosphoenolpyruvate [cytosol] + Galactitol [extracellular space] -> Galactitol 1-phosphate [cytosol] + Pyruvate [cytosol]

28. D-glucose transport via ABC system, EC 3.6.3.17
   ATP [cytosol] + H2O [cytosol] + D-Glucose [extracellular space] -> ADP [cytosol] + D-Glucose [cytosol] + H+ [cytosol] + Phosphate [cytosol]
   Genes: WP_003790247.1 and WP_003790753.1 and WP_003792187.1

29. L-glutamine transport via ABC system, EC 3.6.3.21
   ATP [cytosol] + H2O [cytosol] + L-Glutamine [extracellular space] -> ADP [cytosol] + L-Glutamine [cytosol] + H+ [cytosol] + Phosphate [cytosol]
   Genes: WP_003791655.1 and WP_003791656.1 and WP_003791658.1 and WP_003791661.1

30. L-glutamate transport via ABC system, EC 3.6.3.21
   ATP [cytosol] + H2O [cytosol] + L-Glutamate [extracellular space] -> ADP [cytosol] + L-Glutamate [cytosol] + H+ [cytosol] + Phosphate [cytosol]
   Genes: WP_003791537.1 and WP_003792341.1

31. L glutamate transport via proton symport  reversible
   L-Glutamate [extracellular space] + H+ [extracellular space] <-> L-Glutamate [cytosol] + H+ [cytosol]
   Genes: WP_003790404.1

32. Glucan transport via ATP transporter
   ATP [cytosol] + H2O [cytosol] + Beta-1,3/1,4-glucan (Barley, n=6, Glc beta1->3,4 Glc) [extracellular space] -> ADP [cytosol] + H+ [cytosol] + Phosphate [cytosol] + Beta-1,3/1,4-glucan (Barley, n=6, Glc beta1->3,4 Glc) [cytosol]

33. Glucan transport via ATP transporter
   ATP [cytosol] + H2O [cytosol] + Beta-1,3/1,4-glucan (Barley, n=4, Glc beta1->3,4 Glc) [extracellular space] -> ADP [cytosol] + H+ [cytosol] + Phosphate [cytosol] + Beta-1,3/1,4-glucan (Barley, n=4, Glc beta1->3,4 Glc) [cytosol]

34. Glycine betaine transport via ABC system
   ATP [cytosol] + H2O [cytosol] + Glycine betaine [extracellular space] -> ADP [cytosol] + Glycine betaine [cytosol] + H+ [cytosol] + Phosphate [cytosol]
   Genes: WP_003791759.1 and WP_003791764.1 and WP_003791766.1 and WP_034512027.1

35. Glycine betaine transport via proton symport, reversible
   Glycine betaine [extracellular space] + H+ [extracellular space] <-> Glycine betaine [cytosol] + H+ [cytosol]

36. Sn-Glycerol 3-phosphate transport via ABC system, EC 3.6.3.20
   ATP [cytosol] + H2O [cytosol] + Glycerol 3-phosphate [extracellular space] -> ADP [cytosol] + Glycerol 3-phosphate [cytosol] + H+ [cytosol] + Phosphate [cytosol]
   Genes: WP_003790753.1 and WP_003792184.1 and WP_003792185.1 and WP_003793383.1

37. Glycerol transport via uniport (facilitated diffusion)
   Glycerol [extracellular space] -> Glycerol [cytosol]
   Genes: WP_003790706.1

38. L histidine reversible transport via proton symport
   H+ [extracellular space] + L-Histidine [extracellular space] <-> H+ [cytosol] + L-Histidine [cytosol]

39. L isoleucine reversible transport via proton symport
   H+ [extracellular space] + L-Isoleucine [extracellular space] <-> H+ [cytosol] + L-Isoleucine [cytosol]
   Genes: WP_081445778.1

40. Inosine transport in via proton symport
   H+ [extracellular space] + Inosine [extracellular space] -> H+ [cytosol] + Inosine [cytosol]
   Genes: WP_003793030.1

41. Inositol transport in via proton symport
   H+ [extracellular space] + Myo-Inositol [extracellular space] <-> H+ [cytosol] + Myo-Inositol [cytosol]
   Genes: WP_003793357.1

42. Potassium transport via uniport (facilitated diffusion)
   Potassium [extracellular space] -> Potassium [cytosol]
   Genes: WP_034512036.1

43. Lactose transport via ABC system (import)
   ATP [cytosol] + H2O [cytosol] + Lactose [extracellular space] -> ADP [cytosol] + H+ [cytosol] + Lactose [cytosol] + Phosphate [cytosol]
   Genes: WP_003790719.1 and WP_003790721.1 and WP_003790723.1

44. L leucine reversible transport via proton symport
   H+ [extracellular space] + L-Leucine [extracellular space] <-> H+ [cytosol] + L-Leucine [cytosol]
   Genes: WP_081445778.1

45. Laminoribiose transport via ABC-transporter
   ATP [cytosol] + H2O [cytosol] + Laminaribiose [extracellular space] -> ADP [cytosol] + H+ [cytosol] + Phosphate [cytosol] + Laminaribiose [cytosol]

46. Maltose transport via ABC system, EC 3.6.3.19
   ATP [cytosol] + H2O [cytosol] + Maltose [extracellular space] -> ADP [cytosol] + H+ [cytosol] + Maltose [cytosol] + Phosphate [cytosol]
   Genes: WP_003790247.1 and WP_003790753.1 and WP_003792187.1

47. MALTHPabc
   ATP [cytosol] + H2O [cytosol] + Maltoheptaose [extracellular space] -> ADP [cytosol] + H+ [cytosol] + Maltoheptaose [cytosol] + Phosphate [cytosol]
   Genes: WP_003790247.1 and WP_003790753.1 and WP_003792187.1

48. Maltose transport via PEP:Pyr PTS
   Phosphoenolpyruvate [cytosol] + Maltose [extracellular space] -> Maltose 6'-phosphate [cytosol] + Pyruvate [cytosol]

49. L-methionine transport via ABC system
   ATP [cytosol] + H2O [cytosol] + L-Methionine [extracellular space] -> ADP [cytosol] + H+ [cytosol] + L-Methionine [cytosol] + Phosphate [cytosol]
   Genes: WP_003791786.1 and WP_003791789.1 and WP_034512044.1

50. Magnesium transport in/out via permease (no H+)
   Magnesium [extracellular space] -> Magnesium [cytosol]
   Genes: WP_003793433.1

51. Manganese transport via ABC system, EC 3.6.3.35
   ATP [cytosol] + H2O [cytosol] + Mn2+ [extracellular space] -> ADP [cytosol] + H+ [cytosol] + Mn2+ [cytosol] + Phosphate [cytosol]
   Genes: WP_003793123.1 and WP_003793125.1

52. Manganese transport in via proton symport
   H+ [extracellular space] + Mn2+ [extracellular space] -> H+ [cytosol] + Mn2+ [cytosol]
   Genes: WP_003793191.1

53. Molybdate transport via ABC system, EC 3.6.3.29
   ATP [cytosol] + H2O [cytosol] + Molybdate [extracellular space] -> ADP [cytosol] + H+ [cytosol] + Molybdate [cytosol] + Phosphate [cytosol]
   Genes: WP_003791597.1

54. Sodium proton antiporter (H:NA is 2)
   Sodium [cytosol] + 2 H+ [extracellular space] -> 2 H+ [cytosol] + Sodium [extracellular space]
   Genes: WP_003792978.1

55. Nickel transport via ABC system, EC 3.6.3.24
   ATP [cytosol] + H2O [cytosol] + Nickel [extracellular space] -> ADP [cytosol] + H+ [cytosol] + Nickel [cytosol] + Phosphate [cytosol]

56. L-proline transport via ABC system
   ATP [cytosol] + H2O [cytosol] + L-Proline [extracellular space] -> ADP [cytosol] + H+ [cytosol] + Phosphate [cytosol] + L-Proline [cytosol]
   Genes: WP_003791759.1 and WP_003791764.1 and WP_003791766.1 and WP_034512027.1

57. Raffinose transport in via proton symport
   H+ [extracellular space] + Raffinose [extracellular space] -> H+ [cytosol] + Raffinose [cytosol]

58. D-ribose transport via ABC system, EC 3.6.3.17
   ATP [cytosol] + H2O [cytosol] + D-Ribose [extracellular space] -> ADP [cytosol] + H+ [cytosol] + Phosphate [cytosol] + D-Ribose [cytosol]
   Genes: WP_003790247.1 and WP_003790753.1 and WP_003792187.1

59. Riboflavin transport in via proton symport
   H+ [extracellular space] + Riboflavin [extracellular space] -> H+ [cytosol] + Riboflavin [cytosol]

60. L serine reversible transport via proton symport
   H+ [extracellular space] + L-Serine [extracellular space] <-> H+ [cytosol] + L-Serine [cytosol]
   Genes: WP_050749176.1

61. Sulfur diffusion
   Sulfur [extracellular space] <-> Sulfur [cytosol]
   Genes: none (spontaneous)

62. Sucrose transport via PEP:Pyr PTS
   Phosphoenolpyruvate [cytosol] + Sucrose [extracellular space] -> Pyruvate [cytosol] + Sucrose 6-phosphate [cytosol]
   Genes: WP_034512503.1

63. Trehalose  transport via ABC system
   ATP [cytosol] + H2O [cytosol] + Trehalose [extracellular space] -> ADP [cytosol] + H+ [cytosol] + Phosphate [cytosol] + Trehalose [cytosol]
   Genes: WP_003790247.1 and WP_003790753.1 and WP_003792187.1

64. Tetradecanoate transport via proton symport
   H+ [periplasm] + Tetradecanoate (n-C14:0) [periplasm] -> H+ [cytosol] + Tetradecanoate (n-C14:0) [cytosol]

65. Uracil transport in via proton symport
   H+ [extracellular space] + Uracil [extracellular space] -> H+ [cytosol] + Uracil [cytosol]
   Genes: WP_003791773.1

66. Urate permease
   H+ [extracellular space] + Urate [extracellular space] <-> H+ [cytosol] + Urate [cytosol]
   Genes: WP_003790066.1

67. L valine reversible transport via proton symport
   H+ [extracellular space] + L-Valine [extracellular space] <-> H+ [cytosol] + L-Valine [cytosol]
   Genes: WP_081445778.1

68. Xanthine transport in via proton symport
   H+ [extracellular space] + Xanthine [extracellular space] -> H+ [cytosol] + Xanthine [cytosol]
   Genes: WP_003790066.1

69. Xylotriose ABC transport
   ATP [cytosol] + H2O [cytosol] + Xylotriose [extracellular space] -> ADP [cytosol] + H+ [cytosol] + Phosphate [cytosol] + Xylotriose [cytosol]

70. D-xylose transport via ABC system
   ATP [cytosol] + H2O [cytosol] + D-Xylose [extracellular space] -> ADP [cytosol] + H+ [cytosol] + Phosphate [cytosol] + D-Xylose [cytosol]
   Genes: WP_003790247.1 and WP_003790753.1 and WP_003792187.1

71. Xylobiose ABC transport
   ATP [cytosol] + H2O [cytosol] + Xylobiose [extracellular space] -> ADP [cytosol] + H+ [cytosol] + Phosphate [cytosol] + Xylobiose [cytosol]

72. D-xylose transport in via proton symport
   H+ [extracellular space] + D-Xylose [extracellular space] -> H+ [cytosol] + D-Xylose [cytosol]
   Genes: WP_003792585.1

73. Zinc transport via ABC system, EC 3.6.3.5
   ATP [cytosol] + H2O [cytosol] + Zinc [extracellular space] -> ADP [cytosol] + H+ [cytosol] + Phosphate [cytosol] + Zinc [cytosol]
   Genes: WP_003793123.1 and WP_003793125.1

74. Copper transport via ABC system, EC 3.6.3.4
   ATP [cytosol] + H2O [cytosol] + Cu2+ [extracellular space] -> ADP [cytosol] + Cu2+ [cytosol] + H+ [cytosol] + Phosphate [cytosol]
   Genes: WP_003791180.1

75. Copper export via ATPase, EC 3.6.3.4
   ATP [cytosol] + Cu2+ [cytosol] + H2O [cytosol] -> ADP [cytosol] + H+ [cytosol] + Phosphate [cytosol] + Cu2+ [extracellular space]
   Genes: WP_003791180.1 or WP_003791503.1 or WP_081445758.1

76. Nitrite transport in via proton symport, reversible
   H+ [extracellular space] + Nitrite [extracellular space] <-> H+ [cytosol] + Nitrite [cytosol]
   Genes: WP_003791816.1

77. Nitrate transport in via nitrite antiport
   Nitrite [cytosol] + Nitrate [extracellular space] -> Nitrate [cytosol] + Nitrite [extracellular space]
   Genes: WP_003791816.1 or WP_003791919.1

Subsystem: Transport